Nitrotoluene degradation in Arcobacter sp. L
Subsystem of Path2Models BMID000000140686, a genome-scale metabolic model of Arcobacter sp. L. It holds 1 reaction and 5 genes.
The model assigns no subsystems; reactions are grouped by the KEGG pathway of their KEGG reaction, so a group may be only a fragment of its pathway. Arrows are two-way because the pipeline did not curate directions.

- 2,4-Diamino-6-nitrotoluene ⇌ 2,4-Diamino-6-hydroxylaminotoluene in the intracellular. R08034 (EC 1.12.7.2, 1.12.99.6, 1.2.7.1, 1.2.7.4, 1.2.99.2, 2.1.1.245), encoded by ABLL_0240 or ABLL_0241 or ABLL_0242 or ABLL_0243 or ABLL_1911.

Genes: ABLL_0240, ABLL_0241, ABLL_0242, ABLL_0243, ABLL_1911